AGORA2 Streptococcus mutans SA38: Reactions with no subsystem
Organism: Streptococcus mutans SA38
8 reactions and 12 genes.

1. ATP synthase (four protons for one ATP), EC 3.6.3.14
   ADP [cytosol] + 4 H+ [extracellular space] + phosphate [cytosol] -> ATP [cytosol] + H2O [cytosol] + 3 H+ [cytosol]
   Genes: unknown genes and SMU103_RS03570 and unknown gene and SMU103_RS03555 and (SMU103_RS03575 or I6L88_RS02085) and unknown gene and SMU103_RS03560 and SMU103_RS03565

2. cytochrome oxidase bd (ubiquinol-8: 2 protons), EC 1.10.3.14
   2 H+ [cytosol] + 0.5 O2 [cytosol] + Ubiquinol-8 [cytosol] -> H2O [cytosol] + 2 H+ [extracellular space] + Ubiquinone-8 [cytosol]
   Genes: unknown gene and SMU103_RS08245 and unknown genes and SMU103_RS08250

3. Fe2 NAD oxidoreductase
   2 Fe2+ + H+ + NAD+ <-> 2 Fe3+ + NADH  (cytosol)
   Genes: SMU103_RS02175

4. bio1
   0.0079397 10-Formyltetrahydrofolate + 0.0079397 2-Demethylmenaquinone 8 + 0.0079397 5-Methyltetrahydrofolate + 0.0079397 acyl carrier protein + 0.0018061 Peptidoglycan polymer (n subunits) + 0.0079397 Adenosylcobalamin + 0.0018061 Anteisoheptadecanoyllipoteichoic acid (n=24), linked, unsubstituted + 0.0018061 Anteisoheptadecanoyllipoteichoic acid (n=24), linked, N-acetyl-D-glucosamine + 0.0018061 Anteisoheptadecanoyllipoteichoic acid (n=24), linked, D-alanine substituted + 0.0018061 Anteisoheptadecanoyllipoteichoic acid (n=24), linked, glucose substituted + 0.26756 L-alanine + 0.0079397 S-Adenosyl-L-methionine + 0.1934 L-arginine + 0.14833 L-asparagine + 0.14833 L-aspartate + 41.2914 ATP + 0.0079397 calcium(2+) + 0.0079397 Chloride + 0.0085871 cardiolipin (tetraoctadecanoyl, n-C18:0) + 0.0085871 cardiolipin (14-methyl-hexadecanoyl, anteiso-C17) + 0.0085871 cardiolipin (15-methyl-hexadecanoyl, iso-C17) + 0.0079397 CoA + 0.0079397 Co2+ + 0.026124 CTP + 0.0079397 Cu2+ + 0.056954 L-cysteine + 0.017013 dATP + 0.0098639 dCTP + 0.0098639 dGTP + DNA replication + 0.017013 dTTP + 0.0079397 FAD + 0.0079397 Fe2+ + 0.0079397 Fe3+ + 0.261 L-glutamine + 0.261 L-glutamate + 0.40933 Glycine + 0.0018061 glycerol teichoic acid (n=45), linked, unsubstituted + 0.0018061 glycerol teichoic acid (n=45), linked, D-ala substituted + 0.0018061 glycerol teichoic acid (n=45), linked, glucose substituted + 0.0079397 Reduced glutathione + 0.042403 GTP + 41.257 H+ + 0.081948 L-histidine + 0.0018061 Isoheptadecanoyllipoteichoic acid (n=24), linked, unsubstituted + 0.0018061 Isoheptadecanoyllipoteichoic acid (n=24), linked, N-acetyl-D-glucosamine + 0.0018061 Isoheptadecanoyllipoteichoic acid (n=24), linked, D-alanine substituted + 0.0018061 Isoheptadecanoyllipoteichoic acid (n=24), linked, glucose substituted + 0.27043 L-isoleucine + 0.0079397 potassium + 0.34746 L-leucine + 0.3237 L-lysine + 0.1135 L-methionine + 0.0079397 magnesium + 0.0079397 Mn2+ + 0.0079397 Menaquinone 8 + 0.0079397 NAD+ + 0.0079397 NADP+ + 0.0085871 phosphatidylethanolamine (dioctadecanoyl, n-C18:0) + 0.0085871 Phosphatidylethanolamine (14-methyl-hexadecanoyl, anteiso-C17) + 0.0085871 Phosphatidylethanolamine (15-methyl-hexadecanoyl, iso-C17) + 0.0085871 Phosphatidylglycerol (dioctadecanoyl, n-C18:0) + 0.0085871 Phosphatidylglycerol (14-methyl-hexadecanoyl, anteiso-C17) + 0.0085871 Phosphatidylglycerol (15-methyl-hexadecanoyl, iso-C17) + 0.17619 L-phenylalanine + 0.0079397 Protoheme + 0.16103 L-proline + Protein biosynthesis + 0.0079397 Putrescine + 0.0079397 Pyridoxal 5-phosphate + 0.0079397 Ubiquinone-8 + 0.0079397 Riboflavin + RNA transcription + 0.21675 L-serine + 0.0079397 Siroheme + 0.0079397 sulfate + 0.0079397 Spermidine + 0.0018061 Stearoyllipoteichoic acid (n=24), linked, unsubstituted + 0.0018061 Stearoyllipoteichoic acid (n=24), linked, N-acetyl-D-glucosamine + 0.0018061 Stearoyllipoteichoic acid (n=24), linked, D-alanine substituted + 0.0018061 Stearoyllipoteichoic acid (n=24), linked, glucose substituted + 0.0018061 minor teichoic acid (acetylgalactosamine glucose phosphate, n=30) + 0.0079397 5,6,7,8-Tetrahydrofolate + 0.0079397 Thiamine diphosphate + 0.18684 L-threonine + 0.054496 L-tryptophan + 0.11104 L-tyrosine + 0.0018061 Undecaprenyl diphosphate + 0.028225 UTP + 0.30772 L-valine + 0.0079397 Zinc -> 0.0072242 Peptidoglycan polymer (n-1 subunits) + 41.257 ADP + 0.0079397 apoprotein + Produced biomass + 0.0079397 Cobinamide + 0.0079397 5,6-Dimethylbenzimidazole + 45.354 H2O + 41.2491 phosphate + 0.1849 Diphosphate  (cytosol)

5. flavin reductase (NAD), EC 1.5.1.36, 1.5.1.41
   H+ + NADH + Riboflavin -> NAD+ + Reduced riboflavin  (cytosol)
   Genes: SMU103_RS01435

6. NADH dehydrogenase (menaquinone-8 & 0 protons), EC 1.6.5.3
   H+ + Menaquinone 8 + NADH -> Menaquinol 8 + NAD+  (cytosol)
   Genes: I6L88_RS06350 or WP_032529052.1

7. NADH dehydrogenase (ubiquinone-8 ), EC 1.6.5.3
   H+ + NADH + Ubiquinone-8 -> NAD+ + Ubiquinol-8  (cytosol)
   Genes: I6L88_RS06350 or WP_032529052.1

8. NADH dehydrogenase (demethylmenaquinone-8 & 0 protons), EC 1.6.5.3
   2-Demethylmenaquinone 8 + H+ + NADH -> 2-Demethylmenaquinol 8 + NAD+  (cytosol)
   Genes: WP_032529052.1 or I6L88_RS06350

Genes: SMU103_RS03570, SMU103_RS03555, SMU103_RS03575, I6L88_RS02085, SMU103_RS03560, SMU103_RS03565, SMU103_RS08245, SMU103_RS08250, SMU103_RS02175, SMU103_RS01435, I6L88_RS06350, WP_032529052.1